A KEGG organism pathway
Organism: Helicobacter pylori Puno135 (Prokaryotes > Bacteria > Campylobacterota > Helicobacter)
The steps and any description are KEGG's general ones. This genome's genes are matched to them by orthology.

[Reaction sequence 1]
Step 1: H. pylori KDO2-lipid A => 1-Dephospho-KDO2-lipid A. H. pylori KDO2-lipid A + H2O <=> 1-Dephospho-KDO2-lipid A + Orthophosphate (R12201, EC 3.1.3.-). Catalysed by lipid A 1-phosphatase: HPPN135_00105.
Step 2: 1-Dephospho-KDO2-lipid A => 1-PEtN-KDO2-lipid A. Phosphatidylethanolamine + 1-Dephospho-KDO2-lipid A <=> Diacylglycerol + 1-PEtN-KDO2-lipid A (R12202, EC 2.7.8.43). Catalysed by lipid A ethanolaminephosphotransferase: HPPN135_00110.
Step 3: 1-PEtN-KDO2-lipid A => 1-PEtN-KDO-lipid A. 1-PEtN-KDO2-lipid A + H2O <=> 1-PEtN-KDO-lipid A + 3-Deoxy-D-manno-octulosonate (R12219, EC 3.2.1.144). Catalysed by 3-deoxy-D-manno-octulosonic acid-hydrolase: HPPN135_02855; 3-deoxy-D-manno-octulosonic acid-hydrolase: HPPN135_02860.
Step 4: 1-PEtN-KDO-lipid A => 4'-Dephosphorylated 1-PEtN-KDO-lipid A. 1-PEtN-KDO-lipid A + H2O <=> 4'-Dephosphorylated 1-PEtN-KDO-lipid A + Orthophosphate (R12203, EC 3.1.3.-). Catalysed by lipid A 4'-phosphatase: HPPN135_08090.
Step 5: 4'-Dephosphorylated 1-PEtN-KDO-lipid A => H. pylori KDO-lipid A. 4'-Dephosphorylated 1-PEtN-KDO-lipid A + H2O <=> H. pylori KDO-lipid A + (R)-3-(Tetradecanoyloxy)hexadecanoic acid (R12204, EC 3.1.1.-). Catalysed by lipid A 3-O-deacylase: HPPN135_03420.

[Reaction sequence 2 (genes listed for only part of it)]
Step 1: UDP-N-acetyl-alpha-D-glucosamine => UDP-3-O-(3-hydroxytetradecanoyl)-N-acetylglucosamine. (3R)-3-Hydroxytetradecanoyl-[acyl-carrier protein] + UDP-N-acetyl-alpha-D-glucosamine <=> Acyl-carrier protein + UDP-3-O-(3-hydroxytetradecanoyl)-N-acetylglucosamine (R04567, EC 2.3.1.129). Catalysed by UDP-N-acetylglucosamine acyltransferase: HPPN135_07050.
Step 2: UDP-3-O-(3-hydroxytetradecanoyl)-N-acetylglucosamine => UDP-3-O-(3-hydroxytetradecanoyl)-D-glucosamine. UDP-3-O-(3-hydroxytetradecanoyl)-N-acetylglucosamine + H2O <=> UDP-3-O-(3-hydroxytetradecanoyl)-D-glucosamine + Acetate (R04587, EC 3.5.1.108). Catalysed by UDP-3-O-[3-hydroxymyristoyl] N-acetylglucosamine deacetylase: lpxC (HPPN135_02020).
Step 3: UDP-3-O-(3-hydroxytetradecanoyl)-D-glucosamine => UDP-2,3-bis(3-hydroxytetradecanoyl)glucosamine. UDP-3-O-(3-hydroxytetradecanoyl)-D-glucosamine + (3R)-3-Hydroxytetradecanoyl-[acyl-carrier protein] <=> UDP-2,3-bis(3-hydroxytetradecanoyl)glucosamine + Acyl-carrier protein (R04550, EC 2.3.1.191). Catalysed by UDP-3-O-[3-hydroxymyristoyl] glucosamine N-acyltransferase: lpxD (HPPN135_00990).
Step 4: UDP-2,3-bis(3-hydroxytetradecanoyl)glucosamine => Lipid X. UDP-2,3-bis(3-hydroxytetradecanoyl)glucosamine + H2O <=> UMP + Lipid X (R04549, EC 3.6.1.54). Catalysed by UDP-2,3-diacylglucosamine hydrolase: HPPN135_05375.
Step 5: UDP-2,3-bis(3-hydroxytetradecanoyl)glucosamine + Lipid X => Lipid A disaccharide. UDP-2,3-bis(3-hydroxytetradecanoyl)glucosamine + Lipid X <=> UDP + Lipid A disaccharide (R04606, EC 2.4.1.182). Catalysed by lipid-A-disaccharide synthase: HPPN135_04285.
Step 6: Lipid A disaccharide => 2,3,2'3'-Tetrakis(3-hydroxytetradecanoyl)-D-glucosaminyl-1,6-beta-D-glucosamine 1,4'-bisphosphate. ATP + Lipid A disaccharide <=> ADP + 2,3,2'3'-Tetrakis(3-hydroxytetradecanoyl)-D-glucosaminyl-1,6-beta-D-glucosamine 1,4'-bisphosphate (R04657, EC 2.7.1.130). Catalysed by tetraacyldisaccharide 4'-kinase: lpxK (HPPN135_01680).
Step 7: 2,3,2'3'-Tetrakis(3-hydroxytetradecanoyl)-D-glucosaminyl-1,6-beta-D-glucosamine 1,4'-bisphosphate => 3-Deoxy-D-manno-octulosonyl-lipid IV(A). 2,3,2'3'-Tetrakis(3-hydroxytetradecanoyl)-D-glucosaminyl-1,6-beta-D-glucosamine 1,4'-bisphosphate + CMP-3-deoxy-D-manno-octulosonate <=> 3-Deoxy-D-manno-octulosonyl-lipid IV(A) + CMP (R04658, EC 2.4.99.12). Catalysed by 3-deoxy-D-manno-octulosonic-acid transferase: HPPN135_04740.
Step 8: 3-Deoxy-D-manno-octulosonyl-lipid IV(A) => KDO2-lipid IVA. 3-Deoxy-D-manno-octulosonyl-lipid IV(A) + CMP-3-deoxy-D-manno-octulosonate <=> KDO2-lipid IVA + CMP (R05074, EC 2.4.99.13). Catalysed by 3-deoxy-D-manno-octulosonic-acid transferase: HPPN135_04740.
Step 9: KDO2-lipid IVA => Lauroyl-KDO2-lipid IV(A). Dodecanoyl-[acyl-carrier protein] + KDO2-lipid IVA <=> Lauroyl-KDO2-lipid IV(A) + Acyl-carrier protein (R05146, EC 2.3.1.241). Catalysed by Kdo2-lipid IVA lauroyltransferase/acyltransferase: HPPN135_01445.
Step 10: Lauroyl-KDO2-lipid IV(A) => KDO2-lipid A. Reaction R05075. No gene is listed for this step.

[Further reactions]
  KDO2-lipid A => KDO2-lipid A 1-(2-aminoethyl diphosphate). Phosphatidylethanolamine + KDO2-lipid A <=> Diacylglycerol + KDO2-lipid A 1-(2-aminoethyl diphosphate) (R11555, EC 2.7.8.43). Catalysed by lipid A ethanolaminephosphotransferase: HPPN135_00110.
  KDO2-lipid A 1-(2-aminoethyl diphosphate) => KDO2-lipid A 1,4'-bis(2-aminoethyl diphosphate). Phosphatidylethanolamine + KDO2-lipid A 1-(2-aminoethyl diphosphate) <=> Diacylglycerol + KDO2-lipid A 1,4'-bis(2-aminoethyl diphosphate) (R11557, EC 2.7.8.43). Catalysed by lipid A ethanolaminephosphotransferase: HPPN135_00110.
  KDO2-lipid A => 3'-O-Deacylated KDO2-lipid A. KDO2-lipid A + H2O <=> 3'-O-Deacylated KDO2-lipid A + (R)-3-(Tetradecanoyloxy)tetradecanoic acid (R12196, EC 3.1.1.-). Catalysed by lipid A 3-O-deacylase: HPPN135_03420.
  Octadecanoyl-[acyl-carrier protein] + H. pylori KDO2-lipid IVA <=> Stearoyl-KDO2-lipid IVA + Acyl-carrier protein (R12193, EC 2.3.1.-). Catalysed by Kdo2-lipid IVA lauroyltransferase/acyltransferase: HPPN135_01445.
  Stearoyl-KDO2-lipid IVA => H. pylori KDO2-lipid A. Tetradecanoyl-[acp] + Stearoyl-KDO2-lipid IVA <=> H. pylori KDO2-lipid A + Acyl-carrier protein (R12194, EC 2.3.1.-). Catalysed by Kdo2-lipid IVA 3' secondary acyltransferase: HPPN135_01395.
  3-Deoxy-D-manno-octulosonyl-lipid IV(A) + CMP-3-deoxy-D-manno-octulosonate <=> Di[3-deoxy-D-manno-octulosonyl]-lipid IV(A) + CMP (R06285, EC 2.4.99.13). Catalysed by 3-deoxy-D-manno-octulosonic-acid transferase: HPPN135_04740.

[Other genes on the map]
  HPPN135_01440: lipopolysaccharide heptosyltransferase-1 [K02841; EC 2.4.99.23]
  HPPN135_06110: ADP-heptose--LPS heptosyltransferase II [K02843; EC 2.4.99.24]
  HPPN135_00800: putative lipopolysaccharide biosynthesis protein [K03279; EC 2.4.1.58]
  HPPN135_07150: lipopolysaccharide 1,2-glucosyltransferase [K03279; EC 2.4.1.58]

The pathway described above: Lipopolysaccharide biosynthesis - Helicobacter pylori Puno135
KEGG pathway heu00540
Class: Metabolism > Glycan biosynthesis and metabolism

[Modules complete in this genome]
  KDO2-lipid A biosynthesis, Raetz pathway, non-LpxL-LpxM type (M00866)
  KDO2-lipid A modification pathway (M00867)
